One subsystem of Oscillatoria-nigro-viridis (paromita98/RECONSTRUCTION-OF-GENOME-SCALE-METABOLIC-MODEL), a genome-scale metabolic model of an organism or community that the file does not name: 7 reactions.

1. Acetamide amidohydrolase, EC 3.5.1.4
   H2O + Acetamide → NH3 + Acetate  (cytosol)
   KEGG R00321; MetaNetX MNXR95815

2. 2-phenylacetamide amidohydrolase, EC 3.5.1.4
   H2O + H+ + 2-Phenylacetamide → NH3 + PACT  (cytosol)
   KEGG R02540; MetaNetX MNXR95813

3. Indole-3-acetamide amidohydrolase, EC 3.5.1.4
   H2O + Indole-3-acetamide → NH3 + Indoleacetate  (cytosol)
   KEGG R03096; MetaNetX MNXR95814

4. 4-Guanidinobutanamide amidohydrolase, EC 3.5.1.4
   H2O + 4-Guanidinobutanamide → NH3 + 4-Guanidinobutanoate  (cytosol)
   KEGG R03180; MetaNetX MNXR95812

5. AMID5, EC 3.5.1.4
   H2O + Acrylamide → NH3 + Acrylate  (cytosol)
   KEGG R05551; MetaNetX MNXR95816

6. Acylamide aminohydrolase, EC 3.5.1.4
   H2O + Benzamide → NH3 + Benzoate  (cytosol)
   KEGG R05590; MetaNetX MNXR109702

7. Monocarboxylic acid amide amidohydrolase, EC 3.5.1.4
   H2O + Monocarboxylic acid amide → NH3 + Carboxylic acid  (cytosol)
   KEGG R03909; MetaNetX MNXR108518

Subsystem: indole-3-acetate biosynthesis III (bacteria)